One subsystem of B_uniformis_HM_716 (behzadk/ParaGEM), a genome-scale metabolic model of an organism or community that the file does not name: 9 reactions and 3 genes.
The model file names no subsystems; reactions are grouped by the subsystem or pathway that their identifiers have in BiGG, VMH, KEGG or MetaCyc, so a group may be only a fragment of its pathway.

1. Hydrolysis of galactomannan (extracellular)
   149 H2O + Galactomannan (n=600 repeat units mannose, alpha-1,4 man) => 150 Galactomannan(n=4 repeat units mannose, alpha-1,4 man)  (extracellular space)
   Genes: EIY76510_1

2. Hydrolysis of galactomannan (extracellular)
   99 H2O + Galactomannan (n=600 repeat units mannose, alpha-1,4 man) => 100 Galactomannan(n=6 repeat units mannose, alpha-1,4 man)  (extracellular space)
   Genes: EIY76510_1

3. Hydrolysis of galactomannan (extracellular)
   124 H2O + Galactomannan (n=600 repeat units mannose, alpha-1,4 man) => 75 Galactomannan(n=4 repeat units mannose, alpha-1,4 man) + 50 Galactomannan(n=6 repeat units mannose, alpha-1,4 man)  (extracellular space)
   Genes: EIY76510_1

4. Hydrolysis of glucomannan (extracellular)
   149 H2O + Glucomannan (n=600 repeat units, glc beta-1,4 man) => 150 Glucomannan (n=4 repeat units, glc beta-1,4 man)  (extracellular space)
   Genes: EIY76510_1 and EIY83740_1

5. Hydrolysis of glucomannan (extracellular)
   99 H2O + Glucomannan (n=600 repeat units, glc beta-1,4 man) => 100 Glucomannan (n=6 repeat units, glc beta-1,4 man)  (extracellular space)
   Genes: EIY76510_1 and EIY83740_1

6. Hydrolysis of glucomannan (extracellular)
   124 H2O + Glucomannan (n=600 repeat units, glc beta-1,4 man) => 75 Glucomannan (n=4 repeat units, glc beta-1,4 man) + 50 Glucomannan (n=6 repeat units, glc beta-1,4 man)  (extracellular space)
   Genes: EIY76510_1 and EIY83740_1

7. Mannase
   H2O + Mannotetraose => D-Mannose + Mannotriose (beta-1,4)  (cytosol)
   Genes: EIY82219_1

8. Mannase
   H2O + Mannotriose (beta-1,4) => D-Mannose + Mannobiose (beta-1,4)  (cytosol)
   Genes: EIY82219_1

9. Mannase
   H2O + Mannobiose (beta-1,4) => 2 D-Mannose  (cytosol)
   Genes: EIY82219_1

Subsystem: Mannan Metabolism